Arginine and Proline Metabolism in Mycobacterium tuberculosis
Subsystem of Mycobacterium tuberculosis-GEM_v2.0 (guisantagui/thesisRepo), a genome-scale metabolic model of Mycobacterium tuberculosis. It holds 16 reactions and 10 genes.

- 2-Oxoglutarate + N2-Acetyl-L-ornithine ⇌ L-Glutamate + N-Acetyl-L-glutamate 5-semialdehyde in the cytoplasm. Acetylornithine transaminase (EC 2.6.1.11), encoded by argD [Rv1655]. Rhea 18051, 18050; KEGG R02283; MetaNetX MNXR95388.
- Phosphate + NADP+ + N-Acetyl-L-glutamate 5-semialdehyde ⇌ H+ + NADPH + N-Acetyl-L-glutamyl 5-phosphate in the cytoplasm. N-acetyl-g-glutamyl-phosphate reductase (EC 1.2.1.38), encoded by argC [Rv1652]. Rhea 21590, 21591; KEGG R03443; MetaNetX MNXR95530.
- L-Glutamate + N2-Acetyl-L-ornithine ⇌ N-Acetyl-L-glutamate + Ornithine in the cytoplasm. Ornithine transacetylase (EC 2.3.1.35), encoded by argJ [Rv1653]. Rhea 15349, 15350; KEGG R02282; MetaNetX MNXR102221.
- ATP C10H12N5O13P3 + N-Acetyl-L-glutamate → ADP C10H12N5O10P2 + N-Acetyl-L-glutamyl 5-phosphate in the cytoplasm. Acetylglutamate kinase (EC 2.7.2.8), encoded by argB [Rv1654]. Rhea 14632, 14631; KEGG R02649; MetaNetX MNXR95256.
- Ornithine + Carbamoyl phosphate ⇌ H+ + L-Citrulline + Phosphate in the cytoplasm. Ornithine carbamoyltransferase (EC 2.1.3.3), encoded by argF [Rv1656]. Rhea 19514, 19516; KEGG R01398; MetaNetX MNXR102137.
- 2-Oxoglutarate + Ornithine → L-Glutamate + L-Glutamate 5-semialdehyde in the cytoplasm. Ornithine transaminase (EC 2.6.1.13), encoded by Rv2321c or Rv2322c. Rhea 25163, 25161; KEGG R00667; MetaNetX MNXR102220.
- L-Glutamate 5-semialdehyde → H2O + H+ + 1-Pyrroline-5-carboxylate in the cytoplasm. L-glutamate 5-semialdehyde dehydratase (spontaneous), no gene assigned. Rhea 28237, 28234; KEGG R03314; MetaNetX MNXR99897.
- 2 H+ + NADPH + 1-Pyrroline-5-carboxylate → NADP+ + L-Proline in the cytoplasm. Pyrroline-5-carboxylate reductase (EC 1.5.1.2), encoded by proC [Rv0500]. Rhea 14111, 14112; KEGG R01251; MetaNetX MNXR102302.
- L-Proline + FAD → H+ + 1-Pyrroline-5-carboxylate + FADH2 in the cytoplasm. Proline dehydrogenase (EC 1.5.-.-, 1.5.99.8), encoded by Rv1188. Rhea 26124, 26127; KEGG R10507; MetaNetX MNXR103187.
- 2 H+ + NADH + 1-Pyrroline-5-carboxylate → NAD+ + L-Proline in the cytoplasm. Pyrroline-5-carboxylate reductase(nadh) (EC 1.5.1.2, 1.5.99.8), encoded by proC [Rv0500]. Rhea 14106, 14105; KEGG R01248; MetaNetX MNXR102303.
- H2O + L-Arginine → Ammonium + L-Citrulline in the cytoplasm. Arginine deiminase (EC 3.5.3.6), encoded by arcA [Rv1001]. Rhea 19597, 19598; KEGG R00552; MetaNetX MNXR95941.
- L-Arginine + Succinyl-CoA → H+ + CoA + N2-Succinyl-L-arginine in the cytoplasm. Arginine succinyltransferase (EC 2.3.1.109), no gene assigned. Rhea 15185, 15187; KEGG R00832; MetaNetX MNXR96115.
- 2 H2O + 2 H+ + N2-Succinyl-L-arginine → 2 Ammonium + CO2 CO2 + N2-Succinyl-L-ornithine in the cytoplasm. Succinylarginine dihydrolase (EC 3.5.3.23), no gene assigned. Rhea 19534, 19535; KEGG R04189; MetaNetX MNXR104239.
- 2-Oxoglutarate + N2-Succinyl-L-ornithine → L-Glutamate + N2-Succinyl-L-glutamate 5-semialdehyde in the cytoplasm. Succinylornithine transaminase (EC 2.6.1.81), no gene assigned. Rhea 16954, 16953; KEGG R04217; MetaNetX MNXR104477.
- H2O + NAD+ + N2-Succinyl-L-glutamate 5-semialdehyde → 2 H+ + NADH + N2-Succinyl-L-glutamate in the cytoplasm. Succinylglutamic semialdehyde dehydrogenase (EC 1.2.1.71), no gene assigned. Rhea 10813, 10812; KEGG R05049; MetaNetX MNXR104368.
- H2O + N2-Succinyl-L-glutamate → L-Glutamate + Succinate in the cytoplasm. Succinylglutamate desuccinylase (EC 3.5.1.96), no gene assigned. Rhea 15170, 15172; KEGG R00411; MetaNetX MNXR104362.